Valine, leucine and isoleucine biosynthesis in an organism or community that the file does not name
Subsystem of LUCA_v0.0 (jnsturgis/LUCA_model), a genome-scale metabolic model of an organism or community that the file does not name. It holds 17 reactions.
The model file names no subsystems; reactions are grouped by the subsystem or pathway that their identifiers have in BiGG, VMH, KEGG or MetaCyc, so a group may be only a fragment of its pathway.

1. KEGG R07399 (R07399)
   Acetyl-CoA + Pyruvate + H2O => (R)-2-Methylmalate + CoA  (compartment i)

2. KEGG R03896 (R03896)
   (R)-2-Methylmalate => 2-Methylmaleate + H2O  (compartment i)

3. KEGG R03898 (R03898)
   2-Methylmaleate + H2O => D-erythro-3-Methylmalate  (compartment i)

4. KEGG R00994 (R00994)
   D-erythro-3-Methylmalate + NAD+ => 2-Oxobutanoate + CO2 + NADH + H+  (compartment i)

5. KEGG R08648 (R08648)
   Pyruvate + 2-Oxobutanoate => (S)-2-Aceto-2-hydroxybutanoate + CO2  (compartment i)

6. KEGG R05069 (R05069)
   (S)-2-Aceto-2-hydroxybutanoate => (R)-3-Hydroxy-3-methyl-2-oxopentanoate  (compartment i)

7. KEGG R05068 (R05068)
   (R)-3-Hydroxy-3-methyl-2-oxopentanoate + NADPH + H+ => (R)-2,3-Dihydroxy-3-methylpentanoate + NADP+  (compartment i)

8. KEGG R05070 (R05070)
   (R)-2,3-Dihydroxy-3-methylpentanoate => (S)-3-Methyl-2-oxopentanoic acid + H2O  (compartment i)

9. KEGG R00226 (R00226)
   2 Pyruvate => (S)-2-Acetolactate + CO2  (compartment i)

10. KEGG R05071 (R05071)
   (S)-2-Acetolactate => 3-Hydroxy-3-methyl-2-oxobutanoic acid  (compartment i)

11. KEGG R04440 (R04440)
   3-Hydroxy-3-methyl-2-oxobutanoic acid + NADPH + H+ => (R)-2,3-Dihydroxy-3-methylbutanoate + NADP+  (compartment i)

12. KEGG R04441 (R04441)
   (R)-2,3-Dihydroxy-3-methylbutanoate => 3-Methyl-2-oxobutanoic acid + H2O  (compartment i)

13. KEGG R01213 (R01213)
   Acetyl-CoA + 3-Methyl-2-oxobutanoic acid + H2O => alpha-Isopropylmalate + CoA  (compartment i)

14. KEGG R03968 (R03968)
   alpha-Isopropylmalate => 2-Isopropylmaleate + H2O  (compartment i)

15. KEGG R04001 (R04001)
   2-Isopropylmaleate + H2O => (2R,3S)-3-Isopropylmalate  (compartment i)

16. KEGG R04426 (R04426)
   (2R,3S)-3-Isopropylmalate + NAD+ => (2S)-2-Isopropyl-3-oxosuccinate + NADH + H+  (compartment i)

17. KEGG R01652 (R01652)
   (2S)-2-Isopropyl-3-oxosuccinate => 4-Methyl-2-oxopentanoate + CO2  (compartment i)